One subsystem of v1 (niazchebuet/mazie_CH), a genome-scale metabolic model of Zea mays: 26 reactions and 12 genes.
The model file names no subsystems; reactions are grouped by the subsystem or pathway that their identifiers have in BiGG, VMH, KEGG or MetaCyc, so a group may be only a fragment of its pathway.

1. Acetyl-CoA acetyl-CoA C-acetyltransferase
   CoA + Acetoacetyl-CoA => 2 Acetyl-CoA  ( Bundle sheath cytosol)
   Genes: LOC101202696 [GRMZM2G085474]

2. Acetyl-CoA acetyl-CoA C-acetyltransferase
   CoA + Acetoacetyl-CoA => 2 Acetyl-CoA  ( Mesophyll cytosol)
   Genes: LOC101202696 [GRMZM2G085474]

3. Aldehyde NAD+ oxidoreductase
   H2O + NAD + Aldehyde => H+ + NADH + Fatty Acid  ( Bundle sheath cytosol)
   Genes: LOC100282748 [GRMZM2G130440]

4. aldehyde acceptor oxidoreductase
   H2O + Acceptor + Aldehyde <=> Donor-H2 + Fatty Acid  ( Bundle sheath cytosol)
   Genes: LOC100384368 [GRMZM2G050984]

5. aldehyde acceptor oxidoreductase
   H2O + Aldehyde + Acceptor <=> Donor-H2 + Fatty Acid  ( Bundle sheath mitochondria)
   Genes: LOC100384368 [GRMZM2G050984]

6. aldehyde acceptor oxidoreductase
   H2O + Aldehyde + Acceptor <=> Fatty Acid + Donor-H2  ( Bundle Sheath Peroxisome)
   Genes: LOC100384368 [GRMZM2G050984]

7. aldehyde acceptor oxidoreductase
   H2O + Acceptor + Aldehyde <=> Donor-H2 + Fatty Acid  ( Mesophyll cytosol)
   Genes: LOC100384368 [GRMZM2G050984]

8. aldehyde acceptor oxidoreductase
   H2O + Aldehyde + Acceptor <=> Donor-H2 + Fatty Acid  ( Mesophyll mitochondria)
   Genes: LOC100384368 [GRMZM2G050984]

9. aldehyde acceptor oxidoreductase
   Fatty Acid + Donor-H2 => H2O + Acceptor + Aldehyde  ( Mesophyll plastid)
   Genes: LOC100384368 [GRMZM2G050984]

10. butanoyl-CoA electron-transfer flavoprotein 2,3-oxidoreductase
   FAD + Butanoyl-CoA => FADH2 + Crotonoyl-CoA  ( Bundle Sheath Peroxisome)
   Genes: LOC100285661 [GRMZM2G014136] or LOC100382424 [GRMZM2G052389] or LOC100285661 [GRMZM2G014136] or LOC100282107 [GRMZM2G002959] or LOC100285661 [GRMZM2G014136] or LOC103652794 [GRMZM2G099666] or LOC100285661 [GRMZM2G014136] or LOC100502333 [GRMZM2G001297] or LOC100382424 [GRMZM2G052389] or LOC100282107 [GRMZM2G002959] or LOC100382424 [GRMZM2G052389] or LOC103652794 [GRMZM2G099666] or LOC100382424 [GRMZM2G052389] or LOC100502333 [GRMZM2G001297] or LOC100282107 [GRMZM2G002959] or LOC103652794 [GRMZM2G099666] or LOC100282107 [GRMZM2G002959] or LOC100502333 [GRMZM2G001297] or LOC103652794 [GRMZM2G099666] or LOC100502333 [GRMZM2G001297]

11. (S)-3-Hydroxybutanoyl-CoA hydro-lyase
   (S)-3-Hydroxybutanoyl-CoA <=> H2O + Crotonoyl-CoA  ( Bundle Sheath Peroxisome)
   Genes: LOC100285945 [GRMZM2G132903] or LOC100283153 [GRMZM2G033491] or LOC100272552 [GRMZM2G158629]

12. palmitoyl-CoA electron-transfer flavoprotein 2,3-oxidoreductase
   FAD + C16:0-Fa_CoA => FADH2 + Trans-Hexadec-2-Enoyl-CoA  ( Bundle sheath cytosol)
   Genes: LOC100283443 [GRMZM2G449033]

13. palmitoyl-CoA electron-transfer flavoprotein 2,3-oxidoreductase
   FAD + C16:0-Fa_CoA => FADH2 + Trans-Hexadec-2-Enoyl-CoA  ( Bundle sheath mitochondria)
   Genes: LOC100283443 [GRMZM2G449033]

14. palmitoyl-CoA electron-transfer flavoprotein 2,3-oxidoreductase
   FAD + C16:0-Fa_CoA => FADH2 + Trans-Hexadec-2-Enoyl-CoA  ( Bundle sheath plastid)
   Genes: LOC100283443 [GRMZM2G449033]

15. palmitoyl-CoA electron-transfer flavoprotein 2,3-oxidoreductase
   FAD + C16:0-Fa_CoA => FADH2 + Trans-Hexadec-2-Enoyl-CoA  ( Bundle Sheath Peroxisome)
   Genes: LOC100283443 [GRMZM2G449033]

16. palmitoyl-CoA electron-transfer flavoprotein 2,3-oxidoreductase
   FAD + C16:0-Fa_CoA => FADH2 + Trans-Hexadec-2-Enoyl-CoA  ( Mesophyll cytosol)
   Genes: LOC100283443 [GRMZM2G449033]

17. palmitoyl-CoA electron-transfer flavoprotein 2,3-oxidoreductase
   FAD + C16:0-Fa_CoA => FADH2 + Trans-Hexadec-2-Enoyl-CoA  ( Mesophyll mitochondria)
   Genes: LOC100283443 [GRMZM2G449033]

18. palmitoyl-CoA electron-transfer flavoprotein 2,3-oxidoreductase
   C16:0-Fa_CoA + FAD => FADH2 + Trans-Hexadec-2-Enoyl-CoA  ( Mesophyll plastid)
   Genes: LOC100283443 [GRMZM2G449033]

19. (S)-3-Hydroxybutanoyl-CoA NAD+ oxidoreductase
   NAD + (S)-3-Hydroxybutanoyl-CoA <=> H+ + NADH + Acetoacetyl-CoA  ( Bundle Sheath Peroxisome)
   Genes: LOC100285945 [GRMZM2G132903]

20. Acetyl-CoA acetyl-CoA C-acetyltransferase
   CoA + Acetoacetyl-CoA => 2 Acetyl-CoA  ( Bundle Sheath Peroxisome)
   Genes: LOC101202696 [GRMZM2G085474]

21. glutaryl-CoA electron-transfer flavoprotein 2,3-oxidoreductase (decarboxylating)
   FAD + Glutaryl-CoA => CO2 + FADH2 + Crotonoyl-CoA  ( Bundle Sheath Peroxisome)
   Genes: LOC100282107 [GRMZM2G002959]

22. octanoyl-CoA electron-transfer flavoprotein 2-oxidoreductase
   FAD + Octanoyl-CoA => FADH2 + Trans-Oct-2-Enoyl-CoA  ( Bundle Sheath Peroxisome)
   Genes: LOC100285661 [GRMZM2G014136] or LOC100382424 [GRMZM2G052389] or LOC100285661 [GRMZM2G014136] or LOC100282107 [GRMZM2G002959] or LOC100285661 [GRMZM2G014136] or LOC103652794 [GRMZM2G099666] or LOC100285661 [GRMZM2G014136] or LOC100502333 [GRMZM2G001297] or LOC100382424 [GRMZM2G052389] or LOC100282107 [GRMZM2G002959] or LOC100382424 [GRMZM2G052389] or LOC103652794 [GRMZM2G099666] or LOC100382424 [GRMZM2G052389] or LOC100502333 [GRMZM2G001297] or LOC100282107 [GRMZM2G002959] or LOC103652794 [GRMZM2G099666] or LOC100282107 [GRMZM2G002959] or LOC100502333 [GRMZM2G001297] or LOC103652794 [GRMZM2G099666] or LOC100502333 [GRMZM2G001297]

23. lauroyl-CoA electron-transfer flavoprotein 2,3-oxidoreductase
   Lauroyl-CoA + FAD => FADH2 + 2-Trans-Dodecenoyl-CoA  ( Bundle Sheath Peroxisome)
   Genes: LOC100285661 [GRMZM2G014136] or LOC100382424 [GRMZM2G052389] or LOC100285661 [GRMZM2G014136] or LOC100282107 [GRMZM2G002959] or LOC100285661 [GRMZM2G014136] or LOC103652794 [GRMZM2G099666] or LOC100285661 [GRMZM2G014136] or LOC100502333 [GRMZM2G001297] or LOC100382424 [GRMZM2G052389] or LOC100282107 [GRMZM2G002959] or LOC100382424 [GRMZM2G052389] or LOC103652794 [GRMZM2G099666] or LOC100382424 [GRMZM2G052389] or LOC100502333 [GRMZM2G001297] or LOC100282107 [GRMZM2G002959] or LOC103652794 [GRMZM2G099666] or LOC100282107 [GRMZM2G002959] or LOC100502333 [GRMZM2G001297] or LOC103652794 [GRMZM2G099666] or LOC100502333 [GRMZM2G001297]

24. tetradecanoyl-CoA electron-transfer flavoprotein 2,3-oxidoreductase
   FAD + Tetradecanoyl-CoA => FADH2 + Trans-Tetradec-2-Enoyl-CoA  ( Bundle Sheath Peroxisome)
   Genes: LOC100285661 [GRMZM2G014136] or LOC100382424 [GRMZM2G052389] or LOC100285661 [GRMZM2G014136] or LOC100282107 [GRMZM2G002959] or LOC100285661 [GRMZM2G014136] or LOC103652794 [GRMZM2G099666] or LOC100285661 [GRMZM2G014136] or LOC100502333 [GRMZM2G001297] or LOC100382424 [GRMZM2G052389] or LOC100282107 [GRMZM2G002959] or LOC100382424 [GRMZM2G052389] or LOC103652794 [GRMZM2G099666] or LOC100382424 [GRMZM2G052389] or LOC100502333 [GRMZM2G001297] or LOC100282107 [GRMZM2G002959] or LOC103652794 [GRMZM2G099666] or LOC100282107 [GRMZM2G002959] or LOC100502333 [GRMZM2G001297] or LOC103652794 [GRMZM2G099666] or LOC100502333 [GRMZM2G001297]

25. hexanoyl-CoA electron-transfer flavoprotein 2,3-oxidoreductase
   FAD + Hexanoyl-CoA => FADH2 + Trans-Hex-2-Enoyl-CoA  ( Bundle Sheath Peroxisome)
   Genes: LOC100285661 [GRMZM2G014136] or LOC100382424 [GRMZM2G052389] or LOC100285661 [GRMZM2G014136] or LOC100282107 [GRMZM2G002959] or LOC100285661 [GRMZM2G014136] or LOC103652794 [GRMZM2G099666] or LOC100285661 [GRMZM2G014136] or LOC100502333 [GRMZM2G001297] or LOC100382424 [GRMZM2G052389] or LOC100282107 [GRMZM2G002959] or LOC100382424 [GRMZM2G052389] or LOC103652794 [GRMZM2G099666] or LOC100382424 [GRMZM2G052389] or LOC100502333 [GRMZM2G001297] or LOC100282107 [GRMZM2G002959] or LOC103652794 [GRMZM2G099666] or LOC100282107 [GRMZM2G002959] or LOC100502333 [GRMZM2G001297] or LOC103652794 [GRMZM2G099666] or LOC100502333 [GRMZM2G001297]

26. decanoyl-CoA electron-transfer flavoprotein 2,3-oxidoreductase
   Decanoyl-CoA + FAD => FADH2 + Trans-Dec-2-Enoyl-CoA  ( Bundle Sheath Peroxisome)
   Genes: LOC100285661 [GRMZM2G014136] or LOC100382424 [GRMZM2G052389] or LOC100285661 [GRMZM2G014136] or LOC100282107 [GRMZM2G002959] or LOC100285661 [GRMZM2G014136] or LOC103652794 [GRMZM2G099666] or LOC100285661 [GRMZM2G014136] or LOC100502333 [GRMZM2G001297] or LOC100382424 [GRMZM2G052389] or LOC100282107 [GRMZM2G002959] or LOC100382424 [GRMZM2G052389] or LOC103652794 [GRMZM2G099666] or LOC100382424 [GRMZM2G052389] or LOC100502333 [GRMZM2G001297] or LOC100282107 [GRMZM2G002959] or LOC103652794 [GRMZM2G099666] or LOC100282107 [GRMZM2G002959] or LOC100502333 [GRMZM2G001297] or LOC103652794 [GRMZM2G099666] or LOC100502333 [GRMZM2G001297]

Genes: LOC101202696, LOC100282748, LOC100384368, LOC100285661, LOC100382424, LOC100282107, LOC103652794, LOC100502333, LOC100283443, LOC100285945, LOC100283153, LOC100272552

Subsystem: Fatty Acid Degradation